One subsystem of GCF_000203855.3_ASM20385v3_genomic (zimmmermann-kogadeeva-group/GEMsembler), a genome-scale metabolic model of an organism or community that the file does not name: 9 reactions and 11 genes.

reaction | equation | compartment | EC | gene rule | PMID
ATP:L-aspartate 4-phosphotransferase | ATP + L-Aspartate ⇌ ADP + 4-Phospho-L-aspartate | cytosol | 2.7.2.4 | NC_004567.2_909409_908222 | -
L-Aspartate-4-semialdehyde:NADP+ oxidoreductase (phosphorylating) | Phosphate + NADP + L-Aspartate4-semialdehyde ⇌ H+ + NADPH + 4-Phospho-L-aspartate | cytosol | 1.2.1.11 | NC_004567.2_1236568_1237602 or NC_004567.2_2289871_2288855 | -
L-Aspartate-4-semialdehyde hydro-lyase (adding pyruvate and cyclizing) | Pyruvate + L-Aspartate4-semialdehyde → H2O + H+ + (2S,4S)-4-Hydroxy-2,3,4,5-tetrahydrodipicolinate | cytosol | 4.3.3.7, 4.2.1.52 | NC_004567.2_2384773_2385630 or NC_004567.2_1917897_1917031 | -
2,3,4,5-Tetrahydrodipicolinate:NAD+ oxidoreductase | H+ + NADH + (2S,4S)-4-Hydroxy-2,3,4,5-tetrahydrodipicolinate → H2O + NAD + tetrahydrodipicolinate | cytosol | 1.17.1.8, 1.3.1.26 | NC_004567.2_1694952_1694167 | -
2,3,4,5-Tetrahydrodipicolinate:NADP+ oxidoreductase | H+ + NADPH + (2S,4S)-4-Hydroxy-2,3,4,5-tetrahydrodipicolinate → H2O + NADP + tetrahydrodipicolinate | cytosol | 1.17.1.8, 1.3.1.26 | NC_004567.2_1694952_1694167 | -
N-Succinyl-LL-2,6-diaminoheptanedioate amidohydrolase | H2O + N-Succinyl-L-2,6-diaminopimelate → Succinate + LL-2,6-Diaminopimelate | cytosol | 3.5.1.18 | NC_004567.2_1744513_1743371 or NC_004567.2_2546400_2545183 | -
LL-2,6-Diaminoheptanedioate 2-epimerase | LL-2,6-Diaminopimelate ⇌ meso-2,6-Diaminopimelate | cytosol | 5.1.1.7 | NC_004567.2_1973395_1972424 | -
meso-2,6-diaminoheptanedioate carboxy-lyase (L-lysine-forming) | H+ + meso-2,6-Diaminopimelate → CO2 + L-Lysine | cytosol | 4.1.1.20 | NC_004567.2_1553366_1554664 | -
N-Succinyl-L-2,6-diaminoheptanedioate:2-oxoglutarate amino-transferase | 2-Oxoglutarate + N-Succinyl-L-2,6-diaminopimelate ⇌ L-Glutamate + N-Succinyl-L-2-amino-6-oxopimelate | cytosol | 2.6.1.17 | NC_004567.2_479995_481110 | -

Subsystem: L-lysine biosynthesis I